A KEGG organism pathway
Organism: Aurantivibrio plasticivorans 4NK60-0013 (Prokaryotes > Bacteria > other Gammaproteobacteria > Cellvibrionales)
Genes are placed on KEGG's reference pathway by orthology. The organism may not use every step.
Only part of this genome's gene assignments is listed here.

Reactions
* Nitrogen => Ammonia. 16 ATP + Nitrogen + 8 Reduced ferredoxin + 8 H+ + 16 H2O <=> 16 Orthophosphate + 16 ADP + 8 Oxidized ferredoxin + 2 Ammonia + Hydrogen (R05185, EC 1.18.6.1). Catalysed by nitrogenase molybdenum-iron protein alpha chain: nifD (NBRC116180_32120); nitrogenase iron protein NifH: nifH (NBRC116180_32130).

The pathway described above: Nitrogen cycle - Aurantivibrio plasticivorans 4NK60-0013
KEGG pathway aplv01310
Class: Pathway map
